326522.8 (emmamglass/ProbioticsAndWomensHealth): Tyrosine metabolism
Organism: Neisseria animaloris
7 reactions and 9 genes.
The model file names no subsystems; reactions are grouped by the subsystem or pathway that their identifiers have in BiGG, VMH, KEGG or MetaCyc, so a group may be only a fragment of its pathway.
The model names genes by KEGG entries, such as naq:D0T90_00265. These are probably homologs, not this organism's own genes.

1. 3,4-Dihydroxyphenylglycolaldehyde Reductase (rxn38318_c), EC 1.1.1.1
   3,4-Dihydroxymandelaldehyde + NADH + H+ <-> 3,4-Dihydroxyphenylethyleneglycol + NAD  (cytosol)
   Genes: naq:D0T90_00265 or nci:NCTC10296_01131 or nsi:A6J88_04440 or nwe:SAMEA3174300_1348 or hya:HY04AAS1_1631

2. 3-Hydroxyphenylacetate,NADH:oxygen oxidoreductase (3-hydroxylating) (rxn02363_c), EC 1.14.13.3, 1.14.14.9
   3-Hydroxyphenylacetate + NADH + O2 + H+ -> Homoprotocatechuate + H2O + NAD  (cytosol)
   Genes: nzo:SAMEA4504057_0425

3. 4-hydroxyphenylacetate,NADH:oxygen oxidoreductase (3-hydroxylating) (rxn01945_c), EC 1.14.13.3, 1.14.14.9
   4-Hydroxyphenylacetate + NADH + O2 + H+ -> Homoprotocatechuate + H2O + NAD  (cytosol)
   Genes: nzo:SAMEA4504057_0425

4. 3-Fumarylpyruvate Fumarylhydrolase (rxn00801_c), EC 3.7.1.-, 3.7.1.20, 3.7.1.5
   3-Fumarylpyruvate + H2O -> Pyruvate + H+ + Fumarate  (cytosol)
   Genes: amah:DLM_2472

5. rxn02883 (rxn02883_c), EC 4.2.1.-
   2-Oxohept-3-enedioate + H2O <-> 2,4-Dihydroxyhept-2-enedioate  (cytosol)
   Genes: bpt:Bpet2634

6. 2,4-dihydroxyhept-2-enedioate hydro-lyase (rxn04706_c), EC 4.2.1.-
   2-Hydroxyhepta-2,4-dienedioate + H2O <-> 2,4-Dihydroxyhept-2-enedioate  (cytosol)
   Genes: bpt:Bpet2634

7. 3,4-Dihydroxy-L-Phenylalanine:Oxygen 4,5-Oxidoreductase (Recyclizing) (rxn01494_c), EC 1.13.11.-, 1.13.11.29
   L-Dopa + O2 -> 4-(L-Alanin-3-yl)-2-hydroxy-cis,cis-muconate 6-semialdehyde + H+  (cytosol)
   Genes: nci:NCTC10296_00893